One subsystem of AGORA 1.03 Staphylococcus warneri SG1, a genome-scale metabolic model of Staphylococcus warneri SG1: 21 reactions and 12 genes.

- 4-hydroxybenzoate + all-trans-Octaprenyl diphosphate -> 3-Octaprenyl-4-hydroxybenzoate + Diphosphate in the cytosol. Hydroxybenzoate octaprenyltransferase (EC 2.5.1.39), encoded by unknown gene.
- 3-Octaprenyl-4-hydroxybenzoate + H+ -> 2-Octaprenylphenol + CO2 in the cytosol. Octaprenyl-hydroxybenzoate decarboxylase (EC 4.1.1.98), encoded by unknown gene.
- 2-Octaprenylphenol + 2 ATP + 3 H2O + NAD+ -> 2-Octaprenyl-6-hydroxyphenol + 2 ADP + 3 H+ + NADH + 2 phosphate in the cytosol. 2-Octaprenylphenol hydroxylase (anaerobic), no gene assigned.
- 2-Octaprenyl-6-hydroxyphenol + S-Adenosyl-L-methionine -> 2-Octaprenyl-6-methoxyphenol + S-Adenosyl-L-homocysteine + H+ in the cytosol. 2-octaprenyl-6-hydroxyphenol methylase (EC 2.1.1.222), encoded by unknown gene.
- 2-Octaprenyl-6-methoxyphenol + 2 ATP + 3 H2O + NAD+ -> 2-Octaprenyl-6-methoxy-1,4-benzoquinol + 2 ADP + 3 H+ + NADH + 2 phosphate in the cytosol. 2-octaprenyl-6-methoxyphenol hydroxylase (anaerobic), no gene assigned.
- 2-Octaprenyl-6-methoxy-1,4-benzoquinol + S-Adenosyl-L-methionine -> 2-Octaprenyl-3-methyl-6-methoxy- 1,4-benzoquinol + S-Adenosyl-L-homocysteine + H+ in the cytosol. 2-Octaprenyl-6-methoxy-benzoquinol methylase (EC 2.1.1.201), encoded by 1194526.3.peg.47.
- 2-Octaprenyl-3-methyl-6-methoxy- 1,4-benzoquinol + 2 ATP + 3 H2O + NAD+ -> 2-Octaprenyl-3-methyl-5-hydroxy-6-methoxy-1,4-benzoquinol + 2 ADP + 3 H+ + NADH + 2 phosphate in the cytosol. 2-Octaprenyl-3-methyl-6-methoxy-1,4-benzoquinol hydroxylase (anaerobic), no gene assigned.
- 2-Octaprenyl-3-methyl-5-hydroxy-6-methoxy-1,4-benzoquinol + S-Adenosyl-L-methionine -> S-Adenosyl-L-homocysteine + H+ + Ubiquinol-8 in the cytosol. 3-Dimethylubiquinonol 3-methyltransferase (EC 2.1.1.64), no gene assigned.
- 2-Demethylmenaquinone 8 + S-Adenosyl-L-methionine <-> S-Adenosyl-L-homocysteine + H+ + Menaquinone 8 in the cytosol. S-adenosylmethione:2-demthylmenaquinone methyltransferase (menaquinone 8), encoded by g.31042.CDS.196 or g.31042.CDS.2220.
- S-Adenosyl-L-methionine + Demethylphylloquinone <-> S-Adenosyl-L-homocysteine + H+ + phylloquinone in the cytosol. 2-heptaprenyl-1,4-naphthoquinone methyltransferase (EC 2.1.1.163), encoded by g.31042.CDS.2220 or g.31042.CDS.196.
- chorismate <-> Isochorismate in the cytosol. isochorismate synthase (EC 5.4.4.2), encoded by 1194526.3.peg.1714.
- 2-Oxoglutarate + H+ + Isochorismate -> 2-Succinyl-5-enolpyruvyl-6-hydroxy-3-cyclohexene-1-carboxylate + CO2 in the cytosol. 2-succinyl-5-enolpyruvyl-6-hydroxy-3-cyclohexene-1-carboxylic-acid synthase, encoded by 1194526.3.peg.1713.
- 2-Succinyl-5-enolpyruvyl-6-hydroxy-3-cyclohexene-1-carboxylate -> 2-Succinyl-6-hydroxy-2,4-cyclohexadiene-1-carboxylate + pyruvate in the cytosol. 2-succinyl-6-hydroxy-2,4-cyclohexadiene-1-carboxylate synthase (EC 4.2.99.20), encoded by 1194526.3.peg.1712.
- 2-Succinyl-6-hydroxy-2,4-cyclohexadiene-1-carboxylate -> H2O + o-Succinylbenzoate in the cytosol. O-succinylbenzoate-CoA synthase (EC 4.2.1.113), encoded by 1194526.3.peg.965.
- ATP + CoA + o-Succinylbenzoate -> AMP + Diphosphate + O-Succinylbenzoyl-CoA in the cytosol. o-succinylbenzoate-CoA ligase (EC 6.2.1.26), encoded by 1194526.3.peg.964.
- H+ + O-Succinylbenzoyl-CoA -> 1,4-Dihydroxy-2-naphthoyl-CoA + H2O in the cytosol. 1,4-dihydroxy-2-naphthoyl-CoA synthase, encoded by 1194526.3.peg.1711.
- O-Succinylbenzoyl-CoA -> CoA + 1,4-Dihydroxy-2-naphthoate in the cytosol. naphthoate synthase (EC 4.1.3.36), encoded by g.31042.CDS.1010.
- 1,4-Dihydroxy-2-naphthoate + Phytyl diphosphate <-> CO2 + Demethylphylloquinone + H+ + Diphosphate in the cytosol. 1,4-dihydroxy-2-naphthoate octaprenyltransferase (EC 2.5.1.74), encoded by g.31042.CDS.1481.
- 1,4-Dihydroxy-2-naphthoate + all-trans-Octaprenyl diphosphate -> 2-Demethylmenaquinone 8 + CO2 + H+ + Diphosphate in the cytosol. 1,4-dihydroxy-2-naphthoate octaprenyltransferase, encoded by 1194526.3.peg.1715.
- 1,4-Dihydroxy-2-naphthoate + H+ + all-trans-Octaprenyl diphosphate -> 2-Demethylmenaquinol 8 + CO2 + Diphosphate in the cytosol. 1,4-dihydroxy-2-naphthoate octaprenyltransferase (EC 2.5.1.74), encoded by g.31042.CDS.1481.
- 2-Demethylmenaquinol 8 + S-Adenosyl-L-methionine -> S-Adenosyl-L-homocysteine + H+ + Menaquinol 8 in the cytosol. S-adenosylmethione:2-demthylmenaquinole methyltransferase (menaquinone 8) (EC 2.1.1.163), encoded by 1194526.3.peg.47.

Genes: 1194526.3.peg.47, g.31042.CDS.196, g.31042.CDS.2220, g.31042.CDS.1481, 1194526.3.peg.1715, 1194526.3.peg.1711, 1194526.3.peg.1714, g.31042.CDS.1010, 1194526.3.peg.1713, 1194526.3.peg.1712, 1194526.3.peg.964, 1194526.3.peg.965

Subsystem: Ubiquinone and other terpenoid-quinone biosynthesis